Pathway: Degradation of aromatic compounds - Schleiferilactobacillus harbinensis
KEGG pathway lhb01220
Organism: Schleiferilactobacillus harbinensis (Prokaryotes > Bacteria > Bacilli > Schleiferilactobacillus)
Projected from a reference pathway through KEGG orthologs, so not all of it need apply to this organism.
Class: Pathway map

Reactions
* Catechol => 2-Hydroxymuconate semialdehyde. Catechol + Oxygen <=> 2-Hydroxymuconate semialdehyde (R00816, EC 1.13.11.2). Catalysed by catechol 2,3-dioxygenase: D1010_07615.
* 2-Hydroxymuconate <=> gamma-Oxalocrotonate (R03966, EC 5.3.2.6). Catalysed by 4-oxalocrotonate tautomerase: D1010_09135.
* Acetaldehyde => Acetyl-CoA. Acetaldehyde + CoA + NAD+ <=> Acetyl-CoA + NADH + H+ (R00228, EC 1.2.1.10). Catalysed by acetaldehyde dehydrogenase / alcohol dehydrogenase: adhE (D1010_11100), D1010_14405.
* 4-Methylcatechol => 2-Hydroxy-5-methyl-cis,cis-muconic semialdehyde. 4-Methylcatechol + Oxygen <=> 2-Hydroxy-5-methyl-cis,cis-muconic semialdehyde (R05295, EC 1.13.11.2). Catalysed by catechol 2,3-dioxygenase: D1010_07615.
* 2-Hydroxy-5-methyl-cis,cis-muconate <=> 2-Oxo-5-methyl-cis-muconate (R05389, EC 5.3.2.6). Catalysed by 4-oxalocrotonate tautomerase: D1010_09135.
* 4-Methylbenzyl alcohol => p-Tolualdehyde. 4-Methylbenzyl alcohol + NAD+ <=> p-Tolualdehyde + NADH + H+ (R05282, EC 1.1.1.90). Catalysed by aryl-alcohol dehydrogenase: D1010_02800.
* 2-Methylbenzyl alcohol => 2-Methylbenzaldehyde. 2-Methylbenzyl alcohol + NAD+ <=> 2-Methylbenzaldehyde + NADH + H+ (R05348, EC 1.1.1.90). Catalysed by aryl-alcohol dehydrogenase: D1010_02800.
* 3-Methylbenzyl alcohol => 3-Methylbenzaldehyde. 3-Methylbenzyl alcohol + NAD+ <=> 3-Methylbenzaldehyde + NADH + H+ (R05347, EC 1.1.1.90). Catalysed by aryl-alcohol dehydrogenase: D1010_02800.
* Benzyl alcohol => Benzaldehyde. Benzyl alcohol + NAD+ <=> Benzaldehyde + NADH + H+ (R01763, EC 1.1.1.90). Catalysed by aryl-alcohol dehydrogenase: D1010_02800.
* 2-Carboxy-2,5-dihydro-5-oxofuran-2-acetate => 2-Oxo-2,3-dihydrofuran-5-acetate. 2-Carboxy-2,5-dihydro-5-oxofuran-2-acetate <=> 2-Oxo-2,3-dihydrofuran-5-acetate + CO2 (R03470, EC 4.1.1.44). Catalysed by 4-carboxymuconolactone decarboxylase: D1010_03425, D1010_14475, D1010_14480.
* 2,3-Dihydroxytoluene => 2-Hydroxy-6-keto-2,4-heptadienoate. 2,3-Dihydroxytoluene + Oxygen <=> 2-Hydroxy-6-keto-2,4-heptadienoate (R04089, EC 1.13.11.2). Catalysed by catechol 2,3-dioxygenase: D1010_07615.
* 3-Vinylcatechol => 2-Hydroxy-6-oxoocta-2,4,7-trienoate. 3-Vinylcatechol + Oxygen <=> 2-Hydroxy-6-oxoocta-2,4,7-trienoate (R05404, EC 1.13.11.2). Catalysed by catechol 2,3-dioxygenase: D1010_07615.
* 1-Hydroxymethylnaphthalene => 1-Naphthaldehyde. 1-Hydroxymethylnaphthalene + NAD+ <=> 1-Naphthaldehyde + NADH + H+ (R06917, EC 1.1.1.1). Catalysed by acetaldehyde dehydrogenase / alcohol dehydrogenase: adhE, D1010_14405; alcohol dehydrogenase, propanol-preferring: adhP (D1010_16475).
* (2-Naphthyl)methanol => 2-Naphthaldehyde. (2-Naphthyl)methanol + NAD+ <=> 2-Naphthaldehyde + NADH + H+ (R06927, EC 1.1.1.1). Catalysed by acetaldehyde dehydrogenase / alcohol dehydrogenase: adhE, D1010_14405; alcohol dehydrogenase, propanol-preferring: adhP.
